Gut microbiome atlas model msp_0329: Tyrosine metabolism
Organism: Clostridium butyricum (metagenomic species pangenome msp_0329)
9 reactions.
The model file names no subsystems; reactions are grouped by the subsystem or pathway that their identifiers have in BiGG, VMH, KEGG or MetaCyc, so a group may be only a fragment of its pathway.

- H2O + 3-Fumarylpyruvate => Pyruvate + H+ + Fumarate in the cytosol. 3-Fumarylpyruvate acylhydrolase (EC 3.7.1.5), no gene assigned.
- H2O + O2 + Tyramine => NH3 + H2O2 + 4-Hydroxyphenylacetaldehyde in the cytosol. Tyramine:oxygen oxidoreductase(deaminating)(flavin-containing) (EC 1.4.3.4, 1.4.3.6, 1.4.99.4, 1.4.3.21), no gene assigned.
- H2O + O2 + Arterenol => NH3 + H2O2 + 3,4-Dihydroxymandelaldehyde in the cytosol. 4-[(1R)-2-Amino-1-hydroxyethyl]-1,2-benzenediol:oxygen (EC 1.4.3.4), no gene assigned.
- NADH + H+ + 3,4-Dihydroxymandelaldehyde => NAD + 3,4-Dihydroxyphenylethyleneglycol in the cytosol. 3,4-Dihydroxyphenylethyleneglycol:NAD+ oxidoreductase (EC 1.1.1.1), no gene assigned.
- H2O + O2 + L-Adrenaline => H2O2 + Methanamine + 3,4-Dihydroxymandelaldehyde in the cytosol. 4-[(1R)-1-Hydroxy-2-(methylamino)ethyl]-1,2-benzenediol:oxygen (EC 1.4.3.4), no gene assigned.
- H2O + O2 + Dopamine => NH3 + H2O2 + Protocatechuatealdehyde in the cytosol. 4-(2-Aminoethyl)-1,2-benzenediol:oxygen (EC 1.4.3.4, 1.4.3.6, 1.4.99.4, 1.4.3.21), no gene assigned.
- H2O + O2 + 3-Methoxytyramine => NH3 + H2O2 + 3-Methoxy-4-hydroxyphenylacetaldehyde in the cytosol. 3-Methoxytyramine:oxygen oxidoreductase (deaminating) (EC 1.4.3.4), no gene assigned.
- H2O + O2 + L-Normetanephrine => NH3 + H2O2 + 3-Methoxy-4-hydroxyphenylglycolaldehyde in the cytosol. L-Normetanephrine:oxygen oxidoreductase (deaminating) (EC 1.4.3.4), no gene assigned.
- H2O + O2 + L-Metanephrine => H2O2 + Methanamine + 3-Methoxy-4-hydroxyphenylglycolaldehyde in the cytosol. L-Metanephrine:oxygen oxidoreductase (deaminating) (EC 1.4.3.4), no gene assigned.